One subsystem of SRR9221915.asm1 (Gibbons-Lab/2021_microbiome_course_data), a genome-scale metabolic model of an organism or community that the file does not name: 4 reactions and 1 gene.
The model file names no subsystems; reactions are grouped by the subsystem or pathway that their identifiers have in BiGG, VMH, KEGG or MetaCyc, so a group may be only a fragment of its pathway.

1. Adenosine 5'-phosphosulfate reductase;, EC 1.8.4.10
   Adenosine 5'-phosphosulfate + Reduced thioredoxin => AMP + 2 H+ + Sulfite + Oxidized thioredoxin  (cytosol)
   Genes: k141_39_262

2. Thiosulfate Reductase, EC 2.8.1.3
   Oxidized glutathione + Hydrogen sulfide + Sulfite => 2 Reduced glutathione + Thiosulfate  (cytosol)

3. FMNH2 dependent monooxygenase  pentanesulfonate
   Reduced FMN + O2 + Pentanesulfonate => FMN C17H19N4O9P + H2O + H+ + Pentanal + Sulfite  (cytosol)

4. Metanesulfonate reductase  NADPH2, EC 1.8.2.2
   Methanethiol + 3 H2O + 3 NADP+ <=> 4 H+ + Methanesulfonate + 3 NADPH  (cytosol)

Subsystem: Sulfur metabolism